GCA_000026225.1 (dienerlab/2026_strain_course): pentose phosphate pathway (non-oxidative branch) II
Organism: an organism or community that the file does not name
18 reactions and 9 genes.

reaction | equation | compartment | EC | gene rule | PMID
rxn00551_c0: diphosphate:D-fructose-6-phosphate 1-phosphotransferase | PPi + D-fructose-6-phosphate -> Phosphate + H+ + D-fructose-1,6-bisphosphate | cytosol | 2.7.1.90 | CU928158_2_3643 | -
rxn00786_c0: D-fructose-1,6-bisphosphate D-glyceraldehyde-3-phosphate-lyase (glycerone-phosphate-forming) | D-fructose-1,6-bisphosphate <-> Glycerone-phosphate + Glyceraldehyde3-phosphate | cytosol | 4.1.2.13 | CU928158_2_2072 or CU928158_2_2714 or CU928158_2_4122 | -
rxn01334_c0: Sedoheptulose 1,7-bisphosphate D-glyceraldehyde-3-phosphate-lyase | Sedoheptulose 1,7-bisphosphate <-> Glycerone-phosphate + D-Erythrose4-phosphate | cytosol | 4.1.2.13 | CU928158_2_2072 or CU928158_2_2714 or CU928158_2_4122 | -
rxn01870_c0: D-Fructose 1-phosphate D-glyceraldehyde-3-phosphate-lyase | D-fructose-1-phosphate <-> Glycerone-phosphate + D-Glyceraldehyde | cytosol | 4.1.2.13 | CU928158_2_2072 or CU928158_2_2714 or CU928158_2_4122 | -
rxn15116_c0: beta-D-fructose-1,6-bisphosphate D-glyceraldehyde-3-phosphate-lyase (glycerone-phosphate-forming) | 1,6-di-O-phosphonato-beta-D-fructofuranose <-> Glycerone-phosphate + Glyceraldehyde3-phosphate | cytosol | 4.1.2.13 | CU928158_2_2072 or CU928158_2_2714 or CU928158_2_4122 | -
rxn00785_c0: D-Fructose 6-phosphate:D-glyceraldehyde-3-phosphate glycolaldehyde transferase | D-fructose-6-phosphate + Glyceraldehyde3-phosphate <-> D-Xylulose5-phosphate + D-Erythrose4-phosphate | cytosol | 2.2.1.1 | CU928158_2_2724 or CU928158_2_655 | -
rxn01116_c0: D-Ribulose-5-phosphate 3-epimerase | D-Ribulose5-phosphate <-> D-Xylulose5-phosphate | cytosol | 5.1.3.1 | CU928158_2_3182 | -
rxn01200_c0: Sedoheptulose-7-phosphate:D-glyceraldehyde-3-phosphate glycolaldehyde transferase | Glyceraldehyde3-phosphate + Sedoheptulose7-phosphate <-> ribose-5-phosphate + D-Xylulose5-phosphate | cytosol | 2.2.1.1 | CU928158_2_2724 or CU928158_2_655 | -
rxn00777_c0: D-ribose-5-phosphate aldose-ketose-isomerase | ribose-5-phosphate <-> D-Ribulose5-phosphate | cytosol | 5.3.1.6 | CU928158_2_2709 or CU928158_2_4049 | -
rxn15114_c0: D-ribose-5-phosphate aldose-ketose-isomerase | alpha-D-Ribose 5-phosphate <-> D-Ribulose5-phosphate | cytosol | 5.3.1.6 | CU928158_2_2709 or CU928158_2_4049 | -
rxn04443_c0: sedoheptulose-7-phosphate:D-glyceraldehyde-3-phosphate glycolaldehydetransferase | ribose-5-phosphate + Aminofructose 6-phosphate <-> Sedoheptulose7-phosphate + Iminoerythrose 4-phosphate | cytosol | 2.2.1.1 | CU928158_2_2724 or CU928158_2_655 | -
rxn04678_c0: D-Sedoheptulose-7-phosphate:thiamin diphosphate glycolaldehydetransferase | TPP + Sedoheptulose7-phosphate <-> ribose-5-phosphate + 2-(1,2-Dihydroxyethyl)-TPP | cytosol | 2.2.1.1 | CU928158_2_2724 or CU928158_2_655 | -
rxn04676_c0: D-xylulose-5-phosphate:thiamin diphosphate glycolaldehydetransferase | TPP + D-Xylulose5-phosphate <-> Glyceraldehyde3-phosphate + 2-(1,2-Dihydroxyethyl)-TPP | cytosol | 2.2.1.1 | CU928158_2_2724 or CU928158_2_655 | -
rxn15228_c0: Sedoheptulose-7-phosphate:D-glyceraldehyde-3-phosphate glycolaldehyde transferase | Glyceraldehyde3-phosphate + Sedoheptulose7-phosphate <-> D-Xylulose5-phosphate + alpha-D-Ribose 5-phosphate | cytosol | 2.2.1.1 | CU928158_2_2724 or CU928158_2_655 | -
rxn15271_c0: beta-D-Fructose 6-phosphate:D-glyceraldehyde-3-phosphate glycolaldehyde transferase | Glyceraldehyde3-phosphate + 6-O-phosphonato-beta-D-fructofuranose <-> D-Xylulose5-phosphate + D-Erythrose4-phosphate | cytosol | 2.2.1.1 | CU928158_2_2724 or CU928158_2_655 | -
rxn15630_c0: sedoheptulose-7-phosphate:D-glyceraldehyde-3-phosphate glycolaldehydetransferase | Aminofructose 6-phosphate + alpha-D-Ribose 5-phosphate <-> Sedoheptulose7-phosphate + Iminoerythrose 4-phosphate | cytosol | 2.2.1.1 | CU928158_2_2724 or CU928158_2_655 | -
rxn15640_c0: D-Sedoheptulose-7-phosphate:thiamin diphosphate glycolaldehydetransferase | TPP + Sedoheptulose7-phosphate <-> 2-(1,2-Dihydroxyethyl)-TPP + alpha-D-Ribose 5-phosphate | cytosol | 2.2.1.1 | CU928158_2_2724 or CU928158_2_655 | -
rxn15298_c0: diphosphate:beta-D-fructose-6-phosphate 1-phosphotransferase | PPi + 6-O-phosphonato-beta-D-fructofuranose -> Phosphate + H+ + 1,6-di-O-phosphonato-beta-D-fructofuranose | cytosol | 2.7.1.90 | CU928158_2_3643 | -

Genes: CU928158_2_3643, CU928158_2_2709, CU928158_2_4049, CU928158_2_2724, CU928158_2_655, CU928158_2_2072, CU928158_2_2714, CU928158_2_4122, CU928158_2_3182